One subsystem of AGORA2 Citrobacter freundii GTC 09479, a genome-scale metabolic model of Citrobacter freundii GTC 09479, version 2.01: 18 reactions and 9 genes.

- L-alanyl-L-aspartate + H2O ⇌ L-alanine + L-aspartate in the cytosol. Hydrolysis of L-alanyl-L-aspartate (EC 3.4.11.23), encoded by H262_RS09700 or H262_RS14270 or H262_RS13460 or H262_RS04745 or H262_RS20500 or H262_RS11285 or H262_RS04150 or (H262_RS14595 or H262_RS03750 or H262_RS11285).
- L-alanyl-L-glutamine + H2O ⇌ L-alanine + L-glutamine in the cytosol. Hydrolysis of L-alanyl-L-glutamine (EC 3.4.11.23), encoded by H262_RS09700 or H262_RS14270 or H262_RS13460 or H262_RS04745 or H262_RS20500 or H262_RS11285 or H262_RS04150 or (H262_RS14595 or H262_RS03750 or H262_RS11285).
- L-alanyl-L-glutamate + H2O ⇌ L-alanine + L-glutamate in the cytosol. Hydrolysis of L-alanyl-L-glutamate (EC 3.4.11.23), encoded by H262_RS09700 or H262_RS14270 or H262_RS13460 or H262_RS04745 or H262_RS20500 or H262_RS11285 or H262_RS04150 or (H262_RS14595 or H262_RS11285 or H262_RS03750).
- L-alanylglycine + H2O ⇌ L-alanine + Glycine in the cytosol. Hydrolysis of L-alanylglycine (EC 3.4.11.23), encoded by H262_RS09700 or H262_RS14270 or H262_RS13460 or H262_RS04745 or H262_RS20500 or H262_RS11285 or H262_RS04150 or (H262_RS03750 or H262_RS11285 or H262_RS14595).
- L-alanyl-L-histidine + H2O ⇌ L-alanine + L-histidine in the cytosol. Hydrolysis of L-alanyl-L-histidine (EC 3.4.11.23), encoded by H262_RS09700 or H262_RS14270 or H262_RS13460 or H262_RS04745 or H262_RS20500 or H262_RS11285 or H262_RS04150 or (H262_RS14595 or H262_RS11285 or H262_RS03750).
- L-alanyl-L-leucine + H2O ⇌ L-alanine + L-leucine in the cytosol. Hydrolysis of L-alanyl-L-leucine (EC 3.4.11.23), encoded by H262_RS09700 or H262_RS14270 or H262_RS13460 or H262_RS04745 or H262_RS20500 or H262_RS11285 or H262_RS04150 or (H262_RS11285 or H262_RS03750 or H262_RS14595).
- L-alanyl-L-threonine + H2O ⇌ L-alanine + L-threonine in the cytosol. Hydrolysis of L-alanyl-L-threonine (EC 3.4.11.23), encoded by H262_RS09700 or H262_RS14270 or H262_RS13460 or H262_RS04745 or H262_RS20500 or H262_RS11285 or H262_RS04150 or (H262_RS03750 or H262_RS11285 or H262_RS14595).
- H2O + L-methionyl-L-alanine ⇌ L-alanine + L-methionine in the cytosol. Hydrolysis of L-methionyl-L-alanine (EC 3.4.11.23), encoded by H262_RS09700 or H262_RS14270 or H262_RS13460 or H262_RS04745 or H262_RS20500 or H262_RS11285 or H262_RS04150 or (H262_RS14595 or H262_RS11285 or H262_RS03750).
- Glycyl-L-methionine + H2O ⇌ Glycine + L-methionine in the cytosol. Hydrolysis of Glycyl-L-methionine (EC 3.4.11.23), encoded by H262_RS09700 or H262_RS14270 or H262_RS13460 or H262_RS04745 or H262_RS20500 or H262_RS11285 or H262_RS04150 or (H262_RS03750 or H262_RS11285 or H262_RS14595).
- Glycyl-L-asparagine + H2O ⇌ L-asparagine + Glycine in the cytosol. Hydrolysis of Glycyl-L-asparagine (EC 3.4.11.23), encoded by H262_RS09700 or H262_RS14270 or H262_RS13460 or H262_RS04745 or H262_RS20500 or H262_RS11285 or H262_RS04150 or (H262_RS14595 or H262_RS11285 or H262_RS03750).
- Glycyl-L-aspartate + H2O ⇌ L-aspartate + Glycine in the cytosol. Hydrolysis of Glycyl-L-aspartate (EC 3.4.11.23), encoded by H262_RS09700 or H262_RS14270 or H262_RS13460 or H262_RS04745 or H262_RS20500 or H262_RS11285 or H262_RS04150 or (H262_RS14595 or H262_RS11285 or H262_RS03750).
- Glycyl-L-glutamine + H2O ⇌ L-glutamine + Glycine in the cytosol. Hydrolysis of Glycyl-L-glutamine (EC 3.4.11.23), encoded by H262_RS09700 or H262_RS14270 or H262_RS13460 or H262_RS04745 or H262_RS20500 or H262_RS11285 or H262_RS04150 or (H262_RS14595 or H262_RS11285 or H262_RS03750).
- Glycyl-L-glutamate + H2O ⇌ L-glutamate + Glycine in the cytosol. Hydrolysis of Glycyl-L-glutamate (EC 3.4.11.23), encoded by H262_RS09700 or H262_RS14270 or H262_RS13460 or H262_RS04745 or H262_RS20500 or H262_RS11285 or H262_RS04150 or (H262_RS11285 or H262_RS03750 or H262_RS14595).
- Glycylleucine + H2O ⇌ Glycine + L-leucine in the cytosol. Hydrolysis of Glycylleucine (EC 3.4.11.2), encoded by H262_RS09700 or H262_RS14270 or H262_RS13460 or H262_RS04745 or H262_RS20500 or H262_RS11285 or H262_RS04150 or (H262_RS14595 or H262_RS11285 or H262_RS03750).
- Glycylphenylalanine + H2O ⇌ Glycine + L-phenylalanine in the cytosol. Hydrolysis of Glycylphenylalanine (EC 3.4.11.2), encoded by H262_RS09700 or H262_RS14270 or H262_RS13460 or H262_RS04745 or H262_RS20500 or H262_RS11285 or H262_RS04150 or (H262_RS14595 or H262_RS11285 or H262_RS03750).
- Glycylproline + H2O ⇌ Glycine + L-proline in the cytosol. Hydrolysis of Prolylglycine (EC 3.4.13.18), encoded by H262_RS09700 or H262_RS14270 or H262_RS13460 or H262_RS04745 or H262_RS20500 or H262_RS11285 or H262_RS04150 or (H262_RS03750 or H262_RS11285 or H262_RS14595).
- Glycyl-L-tyrosine + H2O ⇌ Glycine + L-tyrosine in the cytosol. Hydrolysis of Glycyl-L-tyrosine (EC 3.4.11.23), encoded by H262_RS09700 or H262_RS14270 or H262_RS13460 or H262_RS04745 or H262_RS20500 or H262_RS11285 or H262_RS04150 or (H262_RS11285 or H262_RS03750 or H262_RS14595).
- Gly-Cys + H2O → L-cysteine + Glycine in the cytosol. Gly-Cys aminopeptidase, encoded by H262_RS09700 or H262_RS14270 or H262_RS13460 or H262_RS04745 or H262_RS20500 or H262_RS11285 or H262_RS04150 or (H262_RS11285 or H262_RS03750 or H262_RS14595).

Subsystem: Peptide metabolism